Pathway: Carbapenem biosynthesis - Rhizobium sp. Y9
KEGG pathway rhiy00332
Organism: Rhizobium sp. Y9 (Prokaryotes > Bacteria > Alphaproteobacteria > Rhizobium)
Derived from the reference map by orthology, which does not show that the pathway is active here.
Only part of this genome's gene assignments is listed here.
Class: Metabolism > Biosynthesis of other secondary metabolites

[Reactions]
L-Glutamate => L-Glutamyl 5-phosphate. ATP + L-Glutamate <=> ADP + L-Glutamyl 5-phosphate (R00239, EC 2.7.2.11). Catalysed by glutamate 5-kinase: BLX90_11365.
L-Glutamyl 5-phosphate => L-Glutamate 5-semialdehyde. L-Glutamate 5-semialdehyde + Orthophosphate + NADP+ <=> L-Glutamyl 5-phosphate + NADPH + H+ (R03313, EC 1.2.1.41). Catalysed by glutamate-5-semialdehyde dehydrogenase: BLX90_11360.
